EMBL GEMs Gemella sanguinis ATCC 700632: Anaplerotic Reactions
Organism: Gemella sanguinis ATCC 700632
3 reactions and 4 genes.
The model file names no subsystems; reactions are grouped by the subsystem or pathway that their identifiers have in BiGG, VMH, KEGG or MetaCyc, so a group may be only a fragment of its pathway.

1. Malic enzyme (NAD) (ME1), EC 1.1.1.39
   L-Malate + Nicotinamide adenine dinucleotide -> CO2 + Nicotinamide adenine dinucleotide - reduced + Pyruvate  (cytosol)
   Genes: WP_031552987.1

2. Inorganic diphosphatase (PPA), EC 3.6.1.1
   H2O + Diphosphate -> H+ + 2 Phosphate  (cytosol)
   Genes: ACWOBU_RS04770 or ACWOBU_RS04105

3. Phosphoenolpyruvate carboxylase (PPC), EC 4.1.1.31
   CO2 + H2O + Phosphoenolpyruvate -> H+ + Oxaloacetate + Phosphate  (cytosol)
   Genes: ppc

Genes: WP_031552987.1, ACWOBU_RS04770, ACWOBU_RS04105, ppc